# Propanoate metabolism - Chlamydia trachomatis L2b/8200/07
KEGG pathway ctlq00640
Organism: Chlamydia trachomatis L2b/8200/07 (Prokaryotes > Bacteria > Chlamydiota > Chlamydia)
Derived from the reference map by orthology, which does not show that the pathway is active here.
Class: Metabolism > Carbohydrate metabolism

Reactions:
- Thiamin diphosphate + 2-Oxobutanoate => 2-(alpha-Hydroxypropyl)thiamine diphosphate. 2-Oxobutanoate + Thiamin diphosphate <=> 2-(alpha-Hydroxypropyl)thiamine diphosphate + CO2 (R10996, EC 1.2.4.4). Catalysed by 2-oxoisovalerate dehydrogenase E1 component: L2B8200_00351.
- 2-(alpha-Hydroxypropyl)thiamine diphosphate + Enzyme N6-(lipoyl)lysine <=> Enzyme N6-(S-propyldihydrolipoyl)lysine + Thiamin diphosphate (R10997, EC 1.2.4.4). Catalysed by 2-oxoisovalerate dehydrogenase E1 component: L2B8200_00351.
- Enzyme N6-(dihydrolipoyl)lysine => Enzyme N6-(lipoyl)lysine. Enzyme N6-(dihydrolipoyl)lysine + NAD+ <=> Enzyme N6-(lipoyl)lysine + NADH + H+ (R07618, EC 1.8.1.4). Catalysed by dihydrolipoyl dehydrogenase: L2B8200_00584.
- Acetyl-CoA => Malonyl-CoA. ATP + Acetyl-CoA + HCO3- <=> ADP + Orthophosphate + Malonyl-CoA (R00742, EC 6.4.1.2). Catalysed by acetyl-CoA carboxylase, biotin carboxylase subunit: L2B8200_00126; acetyl-CoA carboxylase carboxyl transferase subunit alpha: L2B8200_00270; acetyl-CoA carboxylase carboxyl transferase subunit beta: L2B8200_00298; acetyl-CoA carboxylase biotin carboxyl carrier protein: L2B8200_00125.
- Succinate <=> Succinyl-CoA. ATP + Succinate + CoA <=> ADP + Orthophosphate + Succinyl-CoA (R00405, EC 6.2.1.5). Catalysed by succinyl-CoA synthetase alpha subunit: L2B8200_00875; succinyl-CoA synthetase beta subunit: L2B8200_00874.
